m9-EX_glc_e7.44-osmotic_stress_7minContext_Model (extrevaro/e-merlin), a genome-scale metabolic model of Pseudomonas putida KT2440: subsystems with one or two reactions
The model file names no subsystems; reactions are grouped by the subsystem or pathway that their identifiers have in BiGG, VMH, KEGG or MetaCyc, so a group may be only a fragment of its pathway.

1. Acetyl-CoA synthetase, EC 6.2.1.1
   Acetate + ATP C10H12N5O13P3 + CoA -> Acetyl-CoA + AMP C10H12N5O7P + Diphosphate  (cytosol)
   Genes: PP_3071 or PP_4487 or PP_4702
2. Acetaldehyde dehydrogenase (acetylating), EC 1.2.1.10
   Acetaldehyde + CoA + NAD+ <-> Acetyl-CoA + H+ + NADH  (cytosol)
   Genes: pWW0_093
Subsystem: Pyruvate metabolism

1. Allantoin racemase
   Allantoin (alltn__R_c) <-> Allantoin (alltn_c)  (cytosol)
   Genes: PP_4310
2. Beta ureidopropionase
   3-Ureidoisobutyrate + 2 H+ + H2O -> L-3-Amino-isobutanoate + CO2 + Ammonium  (cytosol)
   Genes: PP_0614 or PP_4034
Subsystem: Alternate Carbon and Nitrogen source, Nucleotide Metabolism

1. B alanine pyruvate aminotransferase, EC 2.6.1.18
   Beta-Alanine + Pyruvate <-> L-Alanine + Malonate semialdehyde  (cytosol)
   Genes: PP_0596
Subsystem: beta-Alanine metabolism

1. Adenosine 5'-phosphosulfate reductase;, EC 1.8.4.10
   Adenosine 5'-phosphosulfate + Reduced thioredoxin -> AMP C10H12N5O7P + 2 H+ + Sulfite + Oxidized thioredoxin  (cytosol)
   Genes: (PP_0510 and PP_2328) or (PP_2328 and PP_5069) or (PP_2328 and PP_5215)
2. Aminoacetaldehyde oxidation
   Aminoacetaldehyde + H2O + NAD+ -> Glycine + 2 H+ + NADH  (cytosol)
Subsystem: Sulfur metabolism

1. 1,2-dihydrodihydroxybenzoate dehydrogenase, EC 1.3.1.25
   Cis-1,2-Dihydroxycyclohexa-3,5-diene-1-carboxylate + NAD+ -> CO2 + Catechol + NADH  (cytosol)
   Genes: PP_3164 or pWW0_099
2. Mucolactone isomerase, EC 5.3.3.4
   Mucolactone <-> 5-Oxo-4,5-dihydrofuran-2-acetate  (cytosol)
   Genes: PP_3714
Subsystem: Aromatic Compounds Degradation, B Ketoadipate pathway

1. Biomass P putida KT2440  aa DNA RNA ATP murein FA ions soluble
   0.000223 10-Formyltetrahydrofolate [cytosol] + 0.000223 [4Fe-4S] iron-sulfur cluster [cytosol] + 0.000223 [2Fe-2S] iron-sulfur cluster [cytosol] + 0.000223 5-Methyltetrahydrofolate [cytosol] + 0.000279 Acetyl-CoA [cytosol] + 0.000223 Adenosylcobalamin [cytosol] + 0.598267 L-Alanine [cytosol] + 46.9189 ATP C10H12N5O13P3 [cytosol] + 0.000223 Chorismate [cytosol] + 0.000223 S-Adenosyl-L-methionine [cytosol] + 0.000223 Bis-molybdopterin guanine dinucleotide [cytosol] + 0.000223 Biotinyl 5 AMP C20H27N7O9PS [cytosol] + 0.004226 Chloride [cytosol] + 1.8e-05 Cardiolipin (tetratetradecanoyl, n-C14:0) [periplasm] + 0.000578 Cardiolipin (tetrahexadecanoyl, n-C16:0) [periplasm] + 0.002873 Cardiolipin (tetrahexadec-9-enoyl, n-C16:1) [periplasm] + 0.000192 Cardiolipin (tetraoctadecanoyl, n-C18:0) [periplasm] + 0.001309 Cardiolipin (tetraoctadec-11-enoyl, n-C18:1) [periplasm] + 0.354251 L-Arginine [cytosol] + 0.004226 Calcium [cytosol] + 0.158931 L-Asparagine [cytosol] + 0.000167 CoA [cytosol] + 0.002817 Co2+ [cytosol] + 0.284685 L-Aspartate [cytosol] + 0.00041 Cyclopropane phosphatidylethanolamine (dihexadec-9,10-cyclo-anoyl, n-C16:0 cyclo) [cytosol] + 0.000226 Cyclopropane phosphatidylglycerol (dihexadec-9,10-cyclo-anoyl, n-C16:0 cyclo) [cytosol] + 0.055652 L-Cysteine [cytosol] + 0.010804 DATP C10H12N5O12P3 [cytosol] + 0.159783 CTP C9H12N3O14P3 [cytosol] + 0.002817 Copper [cytosol] + 0.01721 DCTP C9H12N3O13P3 [cytosol] + 0.010854 DTTP C10H13N2O14P3 [cytosol] + 0.017423 DGTP C10H12N5O13P3 [cytosol] + 0.000223 FAD [cytosol] + 0.00634 Fe2+ [cytosol] + 0.00634 Iron (Fe3+) [cytosol] + 0.301809 L-Glutamate [cytosol] + 0.251507 L-Glutamine [cytosol] + 0.431309 Glycine [cytosol] + 0.158509 Potassium [cytosol] + 0.628769 L-Leucine [cytosol] + 0.000223 Reduced glutathione [cytosol] + 0.210704 GTP C10H12N5O14P3 [cytosol] + 0.000223 Lipoate (protein bound) [cytosol] + 41.3974 H2O [cytosol] + 3.1e-05 Malonyl CoA C24H33N7O19P3S [cytosol] + 0.008696 Lipopolysacharide LPS from P putida KT2440 [extracellular space] + 0.180336 L-Lysine [cytosol] + 0.000223 Heme O C49H56FeN4O5 [cytosol] + 0.122008 L-Methionine [cytosol] + 0.126289 L-Histidine [cytosol] + 0.007044 Magnesium [cytosol] + 0.002817 Nickel [cytosol] + 0.000223 5,10-Methylenetetrahydrofolate [cytosol] + 0.002817 Manganese [cytosol] + 0.002817 Molybdate [cytosol] + 0.000223 Molybdopterin guanine dinucleotide [cytosol] + 0.001979 Two linked disacharide tripeptide murein units (uncrosslinked, middle of chain) [periplasm] + 0.000326 Two disacharide linked murein units, tripeptide crosslinked tetrapeptide (A2pm->D-ala) (middle of chain) [periplasm] + 0.007917 Two linked disacharide tetrapeptide murein units (uncrosslinked, middle of chain) [periplasm] + 0.002941 Two disacharide linked murein units, tetrapeptide corsslinked tetrapeptide (A2pm->D-ala) (middle of chain) [periplasm] + 6.6e-05 Three disacharide linked murein units (tetrapeptide crosslinked tetrapeptide (A2pm->D-ala) & tetrapeptide corsslinked tetrapeptide (A2pm->D-ala)) (middle of chain) [periplasm] + 0.003522 Sodium [cytosol] + 0.001786 NAD+ [cytosol] + 0.244551 L-Isoleucine [cytosol] + 4.4e-05 NADH [cytosol] + 0.000111 NADP+ [cytosol] + 0.000335 NADPH [cytosol] + 0.010567 Ammonium [cytosol] + 0.000251 Phosphatidylethanolamine (ditetradecanoyl, n-C14:0) [cytosol] + 0.007882 Phosphatidylethanolamine (dihexadecanoyl, n-C16:0) [cytosol] + 0.039155 Phosphatidylethanolamine (dihexadec-9enoyl, n-C16:1) [cytosol] + 0.002622 Phosphatidylethanolamine (dioctadecanoyl, n-C18:0) [cytosol] + 0.017845 Phosphatidylethanolamine (dioctadec-11-enoyl, n-C18:1) [cytosol] + 0.000138 Phosphatidylglycerol (ditetradecanoyl, n-C14:0) [cytosol] + 0.004354 Phosphatidylglycerol (dihexadecanoyl, n-C16:0) [cytosol] + 0.021632 Phosphatidylglycerol (dihexadec-9-enoyl, n-C16:1) [cytosol] + 0.001449 Phosphatidylglycerol (dioctadecanoyl, n-C18:0) [cytosol] + 0.000223 Reduced pyrroloquinoline-quinone [cytosol] + 0.009859 Phosphatidylglycerol (dioctadec-11-enoyl, n-C18:1) [cytosol] + 0.191038 L-Phenylalanine [cytosol] + 0.000223 Protoheme C34H30FeN4O4 [cytosol] + 0.26328 L-Proline [cytosol] + 0.003522 Sulfate [cytosol] + 0.03327 Putrescine [cytosol] + 9.8e-05 Succinyl-CoA [cytosol] + 0.000223 Pyridoxal 5'-phosphate [cytosol] + 0.000223 Pyoverdine P putida specific [extracellular space] + 0.077592 L-Tryptophan [cytosol] + 0.000223 Ubiquinol-8 [cytosol] + 0.000223 5,6,7,8-Tetrahydrofolate [cytosol] + 0.000223 Tetrahydromonapterin [cytosol] + 0.135921 L-Tyrosine [cytosol] + 0.000223 Thiamine diphosphate [cytosol] + 0.256324 L-Threonine [cytosol] + 0.000223 Riboflavin C17H20N4O6 [cytosol] + 5.5e-05 Undecaprenyl diphosphate [cytosol] + 0.301274 L-Serine [cytosol] + 0.000223 Siroheme C42H36FeN4O16 [cytosol] + 0.143215 UTP C9H11N2O15P3 [cytosol] + 0.389034 L-Valine [cytosol] + 0.002817 Zinc [cytosol] -> 46.7502 ADP C10H12N5O10P2 [cytosol] + 46.7502 H+ [cytosol] + 46.7467 Phosphate [cytosol] + 0.73868 Diphosphate [cytosol]
2. ATP maintenance requirement, EC 3.6.1.15, 3.6.1.3, 3.6.1.5
   ATP C10H12N5O13P3 + H2O -> ADP C10H12N5O10P2 + H+ + Phosphate  (cytosol)
Subsystem: Biomass and maintenance functions

1. Catalase, EC 1.11.1.21, 1.11.1.6
   2 Hydrogen peroxide -> 2 H2O + O2  (cytosol)
   Genes: PP_0115 or PP_3668
Subsystem: ROS Detoxification

1. Carbamate kinase, EC 2.7.2.2
   ATP C10H12N5O13P3 + CO2 + Ammonium <-> ADP C10H12N5O10P2 + Carbamoyl phosphate + 2 H+  (cytosol)
   Genes: PP_0999
Subsystem: Nitrogen metabolism

1. Choline sulfate ABC transporter
   ATP C10H12N5O13P3 [cytosol] + Choline sulfate [periplasm] + H2O [cytosol] -> ADP C10H12N5O10P2 [cytosol] + Choline sulfate [cytosol] + H+ [cytosol] + Phosphate [cytosol]
   Genes: (PP_0075 and PP_0076) or (PP_0868 and PP_0869 and PP_0870) or (PP_0868 and PP_0870 and PP_0871)
Subsystem: Transport, ABC system

1. Dihydroneopterin aldolase
   Dihydroneopterin -> 2 Amino 4 hydroxy 6 hydroxymethyl 7 8 dihydropteridine C7H9N5O2 + Glycolaldehyde  (cytosol)
   Genes: PP_0392
2. Dihydropteroate synthase
   4-Aminobenzoate + 2 Amino 4 hydroxy 6 hydroxymethyl 7 8 dihydropteridine C7H9N5O2 -> Dihydropteroate + H2O  (cytosol)
   Genes: PP_4717
Subsystem: Folate biosynthesis

1. Formaldehyde dismutase
   2 Formaldehyde + H2O <-> Formate + H+ + Methanol  (cytosol)
   Genes: PP_0328
Subsystem: Formaldehyde Metabolism

1. Formaldehyde extrusion  pp
   Formaldehyde [cytosol] + H+ [periplasm] -> Formaldehyde [periplasm] + H+ [cytosol]
   Genes: PP_2647 or PP_3658
2. Indole 3 acetic acid export  periplasm
   H+ [periplasm] + Indole 3 acetate C10H8NO2 [cytosol] -> H+ [cytosol] + Indole 3 acetate C10H8NO2 [periplasm]
   Genes: PP_0926 or PP_3561
Subsystem: Transport, solvent extrusion

1. Formate dehydrogenase, EC 1.2.1.2
   Formate + NAD+ -> CO2 + NADH  (cytosol)
   Genes: (PP_0489 and PP_0490 and PP_0491 and PP_0492) or (PP_2183 and PP_2184 and PP_2185 and PP_2186)
Subsystem: Methane metabolism

1. Gallic acid dioxygenase
   Gallic acid + O2 -> 2 H+ + 4-oxalomesaconate (keto form)  (cytosol)
   Genes: PP_2518
Subsystem: Aromatic Compounds Degradation, Gallic acid Metabolism

1. Glyoxalate carboligase, EC 4.1.1.47
   2 Glyoxylate + H+ -> 2-Hydroxy-3-oxopropanoate + CO2  (cytosol)
   Genes: PP_4297
Subsystem: Glyoxylate Metabolism

1. D-Glyceraldehyde dehydrogenase, EC 1.2.1.3
   D-Glyceraldehyde + H2O + NAD+ <-> 2 H+ + (R)-Glycerate + NADH  (cytosol)
   Genes: PP_0545 or PP_2694
Subsystem: Glycerolipid metabolism

1. Glycolate oxidase, EC 1.1.3.15
   Glycolate C2H3O3 + O2 -> Glyoxylate + Hydrogen peroxide  (cytosol)
   Genes: PP_3745 and PP_3746 and PP_3747
Subsystem: Glyoxylate and dicarboxylate metabolism

1. HCO3 equilibration reaction, EC 4.2.1.1
   CO2 + H2O <-> H+ + Bicarbonate  (cytosol)
   Genes: PP_0100
Subsystem: Butanoate metabolism

1. Maltosyltransferase  4 units specific
   2 Alpha-maltose 1-phosphate -> Glycogen 4 units linear glucan + 2 Phosphate  (cytosol)
   Genes: PP_4060
Subsystem: Starch and sucrose metabolism

1. Murein L,D-endopeptidase (murein3px3p) (periplasm)
   H2O + Two disacharide linked murein units, tripeptide crosslinked tripeptide (A2pm->A2pm) (middle of chain) -> Two linked disacharide tripeptide murein units (uncrosslinked, middle of chain)  (periplasm)
Subsystem: Murein Recycling

1. Polyphosphate utilization  GDP dependent
   47 GDP C10H12N5O11P2 + Polyphosphate 50 -> 47 GTP C10H12N5O14P3 + Inorganic triphosphate  (cytosol)
   Genes: PP_5217
2. Polyphosphate kinase  PolyP synthesis
   47 ATP C10H12N5O13P3 + Inorganic triphosphate <-> 47 ADP C10H12N5O10P2 + Polyphosphate 50  (cytosol)
   Genes: PP_5217
Subsystem: Inorganic polyphosphates metabolism

1. Sulfate adenylyltransferase, EC 2.7.7.4
   ATP C10H12N5O13P3 + H+ + Sulfate -> Adenosine 5'-phosphosulfate + Diphosphate  (cytosol)
   Genes: PP_1303 and PP_1304
Subsystem: Nucleotides

1. 4-hydroxybenzaldehyde dehydrogenase, EC 1.2.1.28, 1.2.1.64
   4-Hydroxybenzaldehyde + H2O + NAD+ -> 4-Hydroxybenzoate + 2 H+ + NADH  (cytosol)
   Genes: PP_3357
Subsystem: Aromatic Compound degradation

1. DGTP:pyruvate 2-O-phosphotransferase, cytosol, EC 2.7.1.40
   DGDP C10H12N5O10P2 + H+ + Phosphoenolpyruvate -> DGTP C10H12N5O13P3 + Pyruvate  (cytosol)
   Genes: PP_1362 or PP_4301
Subsystem: Purine metabolism

1. CTP synthase  NH3, EC 6.3.4.2
   ATP C10H12N5O13P3 + Ammonium + UTP C9H11N2O15P3 -> ADP C10H12N5O10P2 + CTP C9H12N3O14P3 + 2 H+ + Phosphate  (cytosol)
   Genes: PP_1610
Subsystem: Nucleotide Metabolism

1. ATP:pantetheine-4'-phosphate adenylyltransferase, EC 2.7.7.3
   ATP C10H12N5O13P3 + 2 H+ + Pantetheine 4'-phosphate -> Dephospho-CoA + Diphosphate  (cytosol)
   Genes: PP_5123
Subsystem: Cofactor and Prosthetic Group Biosynthesis, Pantothenate and CoA Biosynthesis

1. Molybdate transport via ABC system, EC 3.6.3.29
   ATP C10H12N5O13P3 [cytosol] + H2O [cytosol] + Molybdate [extracellular space] -> ADP C10H12N5O10P2 [cytosol] + H+ [cytosol] + Molybdate [cytosol] + Phosphate [cytosol]
   Genes: PP_3830
2. Sulfate transport via ABC system, EC 3.6.3.25
   ATP C10H12N5O13P3 [cytosol] + H2O [cytosol] + Sulfate [extracellular space] -> ADP C10H12N5O10P2 [cytosol] + H+ [cytosol] + Phosphate [cytosol] + Sulfate [cytosol]
   Genes: PP_5137 or PP_5168
Subsystem: Transport

1. 2-C-methyl-D-erythritol 2,4-cyclodiphosphate synthase, EC 4.6.1.12
   2-phospho-4-(cytidine 5'-diphospho)-2-C-methyl-D-erythritol -> 2-C-methyl-D-erythritol 2,4-cyclodiphosphate + CMP C9H12N3O8P  (cytosol)
   Genes: PP_1618
Subsystem: Cofactor and Prosthetic Group Biosynthesis, Terpenoid backbone biosynthesis

1. Phosphoribosylamine---glycine ligase, EC 6.3.4.13
   ATP C10H12N5O13P3 + Glycine + 5-Phospho-beta-D-ribosylamine -> ADP C10H12N5O10P2 + N1-(5-Phospho-D-ribosyl)glycinamide + 2 H+ + Phosphate  (cytosol)
   Genes: PP_4823
Subsystem: Purine metabolism (De novo)

1. 4 oxalocrotonate tautomerase, EC 5.3.2.6
   2-Hydroxymuconate <-> 4-oxalocrotonate  (cytosol)
   Genes: PP_2504 or pWW0_090
2. 4 oxalocrotonate tautomerase  pXylene, EC 5.3.2.6
   2-Hydroxy-5-methyl-cis,cis-muconate <-> 2-oxo-5-methyl-cis-muconate  (cytosol)
   Genes: PP_2504 or pWW0_090
Subsystem: Aromatic Compounds Degradation, Toluene Pathway

1. 6 hydroxynicotinic acid monooxygenase, EC 1.14.13.114
   6-Hydroxynicotinate + 2 H+ + O2 + NADH -> CO2 + 2,5-Dihydroxypyridine + H2O + NAD+  (cytosol)
   Genes: PP_3944
Subsystem: Aromatic Compounds Degradation, Nicotinic acid pathway

1. Aminoacetaldehyde CO2 ligase  spontaneous reaction
   2-Aminomalonate semialdehyde + H+ -> Aminoacetaldehyde + CO2  (cytosol)
   Genes: PP_s0001
Subsystem: Glycine, serine and threonine metabolism

1. Alanyl-tRNA synthetase, EC 6.1.1.7
   L-Alanine + ATP C10H12N5O13P3 + TRNA(Ala) -> L-Alanyl-tRNA(Ala) + AMP C10H12N5O7P + Diphosphate  (cytosol)
   Genes: PP_4474
Subsystem: tRNA charging

1. Aldehyde dehydrogenase  formaldehyde  NAD, EC 1.2.1.46
   Formaldehyde + H2O + NAD+ -> Formate + 2 H+ + NADH  (cytosol)
   Genes: PP_0328 or PP_3970
Subsystem: Redox Metabolism

1. Biotin acetyl CoA carboxylase ligase, EC 6.2.1.11, 6.3.4.10, 6.3.4.11
   ATP C10H12N5O13P3 + Biotin + H+ -> Biotinyl 5 AMP C20H27N7O9PS + Diphosphate  (cytosol)
   Genes: PP_0437
Subsystem: Biotin metabolism

1. D Amino acid dehydrogenase  phe D
   FAD + H2O + D-phenylalanine -> FADH2 + Ammonium + Phenylpyruvate  (cytosol)
   Genes: PP_2246 or PP_4434 or PP_5270
Subsystem: Phenylalanine metabolism

1. DABA aminotransferase
   L-2,4-Diaminobutanoate + 2-Oxoglutarate + H+ <-> L-Aspartate 4-semialdehyde + L-Glutamate  (cytosol)
   Genes: PP_2800 or PP_4223 or PP_4421
Subsystem: Alternate Carbon and Nitrogen source, Ectoine Metabolism

1. DCTP deaminase, EC 3.5.4.13
   CTP C9H12N3O14P3 + H+ + H2O -> Ammonium + UTP C9H11N2O15P3  (cytosol)
   Genes: PP_1100
Subsystem: Pyrimidine metabolism

1. 4 hydroxy benzyl alcohol dehydrogenase
   4-Hydroxy-benzyl alcohol + NAD+ <-> 4-Hydroxybenzaldehyde + H+ + NADH  (cytosol)
Subsystem: Cofactor and Prosthetic Group Biosynthesis, Thiamine Metabolism